Reactions with no subsystem in Roseburia faecis (metagenomic species pangenome msp_0015) (part 3 of 3)
Subsystem of Gut microbiome atlas model msp_0015, a genome-scale metabolic model of Roseburia faecis (metagenomic species pangenome msp_0015). It holds 524 reactions.

- Base Q + tRNA guanine → H+ + Guanine + tRNA queuine in the cytosol. tRNA-guanine:queuine tRNA-ribosyltransferase (EC 2.4.2.29), no gene assigned.
- H2O + Monoamide of a dicarboxylic acid → NH3 + Dicarboxylate in the cytosol. Monoamide of a dicarboxylic acid amidohydrolase (EC 3.5.1.3), no gene assigned.
- H2O + (S)-2-Haloacid ⇌ 2 H+ + Halide + (R)-2-Hydroxyacid in the cytosol. (S)-2-haloacid halidohydrolase (EC 3.8.1.2, 3.8.1.10), no gene assigned.
- H2O + Monocarboxylic acid amide → NH3 + Carboxylic acid in the cytosol. Monocarboxylic acid amide amidohydrolase (EC 3.5.1.4), no gene assigned.
- NAD + Protein dithiol → NADH + H+ + Protein disulfide in the cytosol. NADH:protein-disulfide oxidoreductase (EC 1.8.1.8), no gene assigned.
- NADP + Protein dithiol ⇌ NADPH + H+ + Protein disulfide in the cytosol. NADPH:protein-disulfide oxidoreductase (EC 1.8.1.8), no gene assigned.
- UDP-glucose + (Glycerophosphate)n ⇌ UDP + alpha-D-Glucosylpoly(glycerol phosphate) in the cytosol. UDPglucose:poly(glycerol-phosphate) alpha-D-glucosyltransferase (EC 2.4.1.52), no gene assigned.
- H2O + S-(2-Hydroxyacyl)glutathione → GSH + 2-Hydroxy carboxylate in the cytosol. S-(2-Hydroxyacyl)glutathione hydrolase (EC 3.1.2.6), no gene assigned.
- 2 GSH + 2 H+ + Arsenate ⇌ H2O + Oxidized glutathione + Arsenite in the cytosol. arsenate reductase (EC 1.20.4.1), no gene assigned.
- H2O + N-Substituted aminoacyl-tRNA → H+ + tRNA + N-Substituted amino acid in the cytosol. Aminoacyl-tRNA aminoacylhydrolase (EC 3.1.1.29), no gene assigned.
- H2O + DGDG → Galactose + MGDG in the cytosol. Digalactosyl-diacylglycerol galactohydrolase (EC 3.2.1.22), no gene assigned.
- UDP-N-acetylglucosamine + N-Acetyl-D-glucosaminyldiphosphodolichol ⇌ UDP + Chitobiosyldiphosphodolichol in the cytosol. UDP-N-acetyl-D-glucosamine:N-acetyl-D-glucosaminyl diphosphodolichol (EC 2.4.1.141), no gene assigned.
- H2O + GD1a → Neu5Ac + GM1 in the cytosol. rxn06760 (EC 3.2.1.18), no gene assigned.
- H2O + GM1 → Galactose + GM2 in the cytosol. D-Galactosyl-N-acetyl-D-galactosaminyl-(N-acetylneuraminyl)-D- (EC 3.2.1.23), no gene assigned.
- H2O + GM2 → Neu5Ac + GA2 in the cytosol. rxn06752 (EC 3.2.1.18), no gene assigned.
- H2O + Cyanoglycoside → D-Glucose + Cyanohydrin in the cytosol. Cyanoglycoside glucohydrolase (EC 3.2.1.21), no gene assigned.
- cis-3-Chloro-2-propene-1-ol → 2 H+ + cis-3-Chloroallyl aldehyde in the cytosol. rxn06889 (EC 1.1.1.1), no gene assigned.
- 2 H+ + O2- + Reduced rubredoxin ⇌ H2O2 + Oxidized rubredoxin in the cytosol. rubredoxin:superoxide oxidoreductase (EC 1.15.1.2), no gene assigned.
- H2O + H+ + N-Carbamoyl-L-amino acid ⇌ CO2 + NH3 + L-Amino acid in the cytosol. N-carbamoyl-L-amino acid amidohydrolase (EC 3.5.1.87), no gene assigned.
- H2O + Amide → NH3 + Carboxylic acid in the cytosol. rxn07056 (EC 3.5.1.1, 3.5.1.2, 3.5.1.3, 3.5.1.4, 3.5.1.5, 3.5.1.6, 3.5.1.12, 3.5.1.19, 3.5.1.20, 3.5.1.29, 3.5.1.30, 3.5.1.35, 3.5.1.38, 3.5.1.42, 3.5.1.43, 3.5.1.44), no gene assigned.
- NH3 + Amide → H2O + H+ + Amidines in the cytosol. rxn07059 (EC 3.5.3.5, 3.5.3.6, 3.5.3.9, 3.5.3.12, 3.5.3.13), no gene assigned.
- UDPglucuronate + N-Acetyl-beta-D-galactosaminyl-(1->4)-beta-D- glucuronosylproteoglycan ⇌ UDP + beta-D-Glucuronosyl-(1->3)-N-acetyl-beta-D-galactosaminyl-(1->4)- beta-D-glucuronosylproteoglycan in the cytosol. alpha-D-glucuronate:N-acetyl-beta-D-galactosaminyl-(1->4)-beta-D- (EC 2.4.1.226), no gene assigned.
- NADH + H+ + Chinone → NAD + Quinol in the cytosol. NADH:quinone oxidoreductase (EC 1.6.5.2), no gene assigned.
- 2 GTP ⇌ 2 PPi + cdiGMP in the cytosol. rxn07846 (EC 4.6.1.-), no gene assigned.
- NADPH + H+ + 3-oxo-cis-dodec-5-enoyl-[acyl-carrier protein] → NADP + (R)-3-hydroxy-cis-dodec-5-enoyl-[acyl-carrier protein] in the cytosol. 3-oxoacyl-[acyl-carrier-protein] reductase (n-C12:1) (EC 1.1.1.100), no gene assigned.
- NADPH + H+ + 3-oxo-cis-myristol-7-eoyl-[acyl-carrier protein] → NADP + (R)-3-hydroxy-cis-myristol-7-eoyl-[acyl-carrier protein] in the cytosol. 3-oxoacyl-[acyl-carrier-protein] reductase (n-C14:1) (EC 1.1.1.100), no gene assigned.
- NADPH + H+ + 3-oxo-cis-palm-9-eoyl-[acyl-carrier protein] → NADP + (R)-3-hydroxy-cis-palm-9-eoyl-[acyl-carrier protein] in the cytosol. 3-oxoacyl-[acyl-carrier-protein] reductase (n-C16:1) (EC 1.1.1.100), no gene assigned.
- NADPH + H+ + 3-Oxooctadecanoyl-[acyl-carrier protein] → NADP + R-3-Hydroxyoctadecanoyl-acyl-carrierprotein- in the cytosol. 3-oxoacyl-[acyl-carrier-protein] reductase (n-C18:0) (EC 1.1.1.100), no gene assigned.
- NADPH + H+ + 3-oxo-cis-vacc-11-enoyl-[acyl-carrier protein] → NADP + (R)-3-hydroxy-cis-vacc-11-enoyl-[acyl-carrier protein] in the cytosol. 3-oxoacyl-[acyl-carrier-protein] reductase (n-C18:1) (EC 1.1.1.100), no gene assigned.
- NADPH + H+ + Acetoacetyl-ACP → NADP + (R)-3-Hydroxyacyl-[acyl-carrier protein] in the cytosol. 3-oxoacyl-[acyl-carrier-protein] reductase (n-C4:0) (EC 1.1.1.100), no gene assigned.
- H2O + Arbutin-6P → D-glucose-6-phosphate + Quinol in the cytosol. Arbutin 6-phosphate glucohydrolase (EC 3.2.1.86), no gene assigned.
- S-Adenosyl-L-methionine + S + Dethiobiotin → L-Methionine + H+ + BIOT + 5'-Deoxyadenosine in the cytosol. Biotin synthase (EC 2.8.1.6), no gene assigned.
- NADH + H+ + trans-3-cis-5-dodecenoyl-[acyl-carrier protein] → NAD + cis-dodec-5-enoyl-[acyl-carrier protein] in the cytosol. enoyl-[acyl-carrier-protein] reductase (NADH) (n-C12:1) (EC 1.3.1.9), no gene assigned.
- NADH + H+ + trans-3-cis-7-myristoleoyl-[acyl-carrier protein] → NAD + Tetradecenoyl-ACP in the cytosol. enoyl-[acyl-carrier-protein] reductase (NADH) (n-C14:1) (EC 1.3.1.9), no gene assigned.
- NADH + H+ + trans-3-cis-9-palmitoleoyl-[acyl-carrier protein] → NAD + Hexadecenoyl-ACP in the cytosol. enoyl-[acyl-carrier-protein] reductase (NADH) (n-C16:1) (EC 1.3.1.9), no gene assigned.
- NADH + H+ + trans-octadec-2-enoyl-[acyl-carrier protein] → NAD + Octadecanoyl-ACP in the cytosol. enoyl-[acyl-carrier-protein] reductase (NADH) (n-C18:0) (EC 1.3.1.9), no gene assigned.
- NADH + H+ + trans-3-cis-11-vacceoyl-[acyl-carrier protein] → NAD + Octadecenoyl-ACP in the cytosol. enoyl-[acyl-carrier-protein] reductase (NADH) (n-C18:1) (EC 1.3.1.9), no gene assigned.
- H2O + (2E)-Octadecenoyl-CoA → (S)-3-Hydroxyoctadecanoyl-CoA in the cytosol. 3-hydroxyacyl-CoA dehydratase (3-hydroxyoctadecanoyl-CoA) (EC 4.2.1.17), no gene assigned.
- ATP + CoA + H+ + Decanoate → PPi + AMP + Decanoyl-CoA in the cytosol. fatty-acid-CoA ligase (decanoate transport via vectoral Co-A coupling) (EC 6.2.1.3), no gene assigned.
- ATP + CoA + H+ + Hexanoate → PPi + AMP + Hexanoyl-CoA in the cytosol. fatty-acid-CoA ligase (hexanoate transport via vectoral Co-A coupling) (EC 6.2.1.3), no gene assigned.
- ATP + CoA + H+ + octanoate → PPi + AMP + Octanoyl-CoA in the cytosol. fatty-acid-CoA ligase (octanoate transport via vectoral Co-A coupling) (EC 6.2.1.3), no gene assigned.
- H2O + Glycerophosphoserine → L-Serine + Glycerol-3-phosphate in the cytosol. Glycerophosphodiester phosphodiesterase (Glycerophosphoserine) (EC 3.1.4.46), no gene assigned.
- ADP-L-glycero-D-manno-heptose + glucosyl-glucosyl-galactosyl-glucosyl-inner core oligosaccharide lipid A ⇌ ADP + core oligosaccharide lipid A in the cytosol. heptosyltransferase IV (LPS core synthesis) (EC 2.4.1.56), no gene assigned.
- H2O + 1-Acyl-sn-glycero-3-phosphoethanolamine dodecanoyl → H+ + Glycerophosphoethanolamine + ddca in the cytosol. Lysophospholipase L1 (2-acylglycerophosphoethanolamine, n-C12:0) (periplasm) (EC 3.1.1.5), no gene assigned.
- H2O + 1-Acyl-sn-glycero-3-phosphoethanolamine tetradecanoyl → H+ + Glycerophosphoethanolamine + Myristic acid in the cytosol. Lysophospholipase L1 (2-acylglycerophosphoethanolamine, n-C14:0) (periplasm) (EC 3.1.1.5), no gene assigned.
- H2O + 1-Acyl-sn-glycero-3-phosphoethanolamine tetradec-7-enoyl → H+ + Glycerophosphoethanolamine + tetradecenoate in the cytosol. Lysophospholipase L1 (2-acylglycerophosphoethanolamine, n-C14:1) (periplasm) (EC 3.1.1.5), no gene assigned.
- H2O + 1-Acyl-sn-glycero-3-phosphoethanolamine hexadecanoyl → H+ + Palmitate + Glycerophosphoethanolamine in the cytosol. Lysophospholipase L1 (2-acylglycerophosphoethanolamine, n-C16:0) (periplasm) (EC 3.1.1.5), no gene assigned.
- H2O + 1-Acyl-sn-glycero-3-phosphoethanolamine hexadec-9-enoyl → H+ + Glycerophosphoethanolamine + hexadecenoate in the cytosol. Lysophospholipase L1 (2-acylglycerophosphoethanolamine, n-C16:1) (periplasm) (EC 3.1.1.5), no gene assigned.
- H2O + H+ + L-2-Lysophosphatidylethanolamine → Glycerophosphoethanolamine + ocdca in the cytosol. Lysophospholipase L1 (2-acylglycerophosphoethanolamine, n-C18:0) (periplasm) (EC 3.1.1.5), no gene assigned.
- H2O + L-2-Lysophosphatidylethanolamine → H+ + Glycerophosphoethanolamine + octadecenoate in the cytosol. Lysophospholipase L1 (2-acylglycerophosphoethanolamine, n-C18:1) (periplasm) (EC 3.1.1.5), no gene assigned.
- H2O + 1-Acyl-sn-glycero-3-phosphoglycerol dodecanoyl → H+ + ddca + Glycerophosphoglycerol in the cytosol. Lysophospholipase L1 (2-acylglycerophosphoglycerol, n-C12:0) (periplasm) (EC 3.1.1.5), no gene assigned.
- H2O + Glycerophosphoglycerol → Glycerol-3-phosphate + Glycerol in the cytosol. Glycerophosphodiester phosphodiesterase (Glycerophosphoglycerol) (EC 3.1.4.46), no gene assigned.
- H2O + 1-Acyl-sn-glycero-3-phosphoglycerol tetradecanoyl → H+ + Glycerophosphoglycerol + Myristic acid in the cytosol. Lysophospholipase L1 (2-acylglycerophosphoglycerol, n-C14:0) (periplasm) (EC 3.1.1.5), no gene assigned.
- H2O + 1-Acyl-sn-glycero-3-phosphoglycerol tetradec-7-enoyl → H+ + Glycerophosphoglycerol + tetradecenoate in the cytosol. Lysophospholipase L1 (2-acylglycerophosphoglycerol, n-C14:1) (periplasm) (EC 3.1.1.5), no gene assigned.
- H2O + 1-Acyl-sn-glycero-3-phosphoglycerol hexadecanoyl → H+ + Palmitate + Glycerophosphoglycerol in the cytosol. Lysophospholipase L1 (2-acylglycerophosphoglycerol, n-C16:0) (periplasm) (EC 3.1.1.5), no gene assigned.
- H2O + 1-Acyl-sn-glycero-3-phosphoglycerol hexadec-9-enoyl → H+ + Glycerophosphoglycerol + hexadecenoate in the cytosol. Lysophospholipase L1 (2-acylglycerophosphoglycerol, n-C16:1) (periplasm) (EC 3.1.1.5), no gene assigned.
- H2O + 1-Acyl-sn-glycero-3-phosphoglycerol octadecanoyl → H+ + ocdca + Glycerophosphoglycerol in the cytosol. Lysophospholipase L1 (2-acylglycerophosphoglycerol, n-C18:0) (periplasm) (EC 3.1.1.5), no gene assigned.
- H2O + 1-Acyl-sn-glycero-3-phosphoglycerol octadec-11-enoyl → H+ + Glycerophosphoglycerol + octadecenoate in the cytosol. Lysophospholipase L1 (2-acylglycerophosphoglycerol, n-C18:1) (periplasm) (EC 3.1.1.5), no gene assigned.
- H2O + 2-dodecanoyl-sn-glycerol 3-phosphate → H+ + Glycerol-3-phosphate + ddca in the cytosol. Lysophospholipase L2 (2-acylglycerophosphotidate, n-C12:0) (EC 3.1.1.5), no gene assigned.
- H2O + 2-tetradecanoyl-sn-glycerol 3-phosphate → H+ + Glycerol-3-phosphate + Myristic acid in the cytosol. Lysophospholipase L2 (2-acylglycerophosphotidate, n-C14:0) (EC 3.1.1.5), no gene assigned.
- H2O + 2-tetradec-7-enoyl-sn-glycerol 3-phosphate → H+ + Glycerol-3-phosphate + tetradecenoate in the cytosol. Lysophospholipase L2 (2-acylglycerophosphotidate, n-C14:1) (EC 3.1.1.5), no gene assigned.
- H2O + 2-hexadecanoyl-sn-glycerol 3-phosphate → H+ + Glycerol-3-phosphate + Palmitate in the cytosol. Lysophospholipase L2 (2-acylglycerophosphotidate, n-C16:0) (EC 3.1.1.5), no gene assigned.
- H2O + 2-hexadec-9-enoyl-sn-glycerol 3-phosphate → H+ + Glycerol-3-phosphate + hexadecenoate in the cytosol. Lysophospholipase L2 (2-acylglycerophosphotidate, n-C16:1) (EC 3.1.1.5), no gene assigned.
- H2O + 2-octadecanoyl-sn-glycerol 3-phosphate → H+ + Glycerol-3-phosphate + ocdca in the cytosol. Lysophospholipase L2 (2-acylglycerophosphotidate, n-C18:0) (EC 3.1.1.5), no gene assigned.
- H2O + 2-octadec-11-enoyl-sn-glycerol 3-phosphate → H+ + Glycerol-3-phosphate + octadecenoate in the cytosol. Lysophospholipase L2 (2-acylglycerophosphotidate, n-C18:1) (EC 3.1.1.5), no gene assigned.
- H2O + 2-Acyl-sn-glycero-3-phosphoethanolamine dodecanoyl → H+ + Glycerophosphoethanolamine + ddca in the cytosol. Lysophospholipase L2 (2-acylglycerophosphoethanolamine, n-C12:0) (EC 3.1.1.5), no gene assigned.
- H2O + 2-Acyl-sn-glycero-3-phosphoethanolamine tetradecanoyl → H+ + Glycerophosphoethanolamine + Myristic acid in the cytosol. Lysophospholipase L2 (2-acylglycerophosphoethanolamine, n-C14:0) (EC 3.1.1.5), no gene assigned.
- H2O + 2-Acyl-sn-glycero-3-phosphoethanolamine tetradec-7-enoyl → H+ + Glycerophosphoethanolamine + tetradecenoate in the cytosol. Lysophospholipase L2 (2-acylglycerophosphoethanolamine, n-C14:1) (EC 3.1.1.5), no gene assigned.
- H2O + 2-Acyl-sn-glycero-3-phosphoethanolamine (n-C16:0) → H+ + Palmitate + Glycerophosphoethanolamine in the cytosol. Lysophospholipase L2 (2-acylglycerophosphoethanolamine, n-C16:0) (EC 3.1.1.5), no gene assigned.
- H2O + 2-Acyl-sn-glycero-3-phosphoethanolamine hexadec-9-enoyl → H+ + Glycerophosphoethanolamine + hexadecenoate in the cytosol. Lysophospholipase L2 (2-acylglycerophosphoethanolamine, n-C16:1) (EC 3.1.1.5), no gene assigned.
- H2O + 2-Acyl-sn-glycero-3-phosphoethanolamine (n-C18:0) → H+ + Glycerophosphoethanolamine + ocdca in the cytosol. Lysophospholipase L2 (2-acylglycerophosphoethanolamine, n-C18:0) (EC 3.1.1.5), no gene assigned.
- H2O + 2-Acyl-sn-glycero-3-phosphoethanolamine octadec-11-enoyl → H+ + Glycerophosphoethanolamine + octadecenoate in the cytosol. Lysophospholipase L2 (2-acylglycerophosphoethanolamine, n-C18:1) (EC 3.1.1.5), no gene assigned.
- H2O + 2-Acyl-sn-glycero-3-phosphoglycerol dodecanoyl → H+ + ddca + Glycerophosphoglycerol in the cytosol. Lysophospholipase L2 (2-acylglycerophosphoglycerol, n-C12:0) (EC 3.1.1.5), no gene assigned.
- H2O + 2-Acyl-sn-glycero-3-phosphoglycerol tetradecanoyl → H+ + Glycerophosphoglycerol + Myristic acid in the cytosol. Lysophospholipase L2 (2-acylglycerophosphoglycerol, n-C14:0) (EC 3.1.1.5), no gene assigned.
- H2O + 2-Acyl-sn-glycero-3-phosphoglycerol tetradec-7-enoyl → H+ + Glycerophosphoglycerol + tetradecenoate in the cytosol. Lysophospholipase L2 (2-acylglycerophosphoglycerol, n-C14:1) (EC 3.1.1.5), no gene assigned.
- H2O + 2-Acyl-sn-glycero-3-phosphoglycerol hexadecanoyl → H+ + Palmitate + Glycerophosphoglycerol in the cytosol. Lysophospholipase L2 (2-acylglycerophosphoglycerol, n-C16:0) (EC 3.1.1.5), no gene assigned.
- H2O + 2-Acyl-sn-glycero-3-phosphoglycerol hexadec-9-enoyl → H+ + Glycerophosphoglycerol + hexadecenoate in the cytosol. Lysophospholipase L2 (2-acylglycerophosphoglycerol, n-C16:1) (EC 3.1.1.5), no gene assigned.
- H2O + 2-Acyl-sn-glycero-3-phosphoglycerol octadecanoyl → H+ + ocdca + Glycerophosphoglycerol in the cytosol. Lysophospholipase L2 (2-acylglycerophosphoglycerol, n-C18:0) (EC 3.1.1.5), no gene assigned.
- H2O + 2-Acyl-sn-glycero-3-phosphoglycerol octadec-11-enoyl → H+ + Glycerophosphoglycerol + octadecenoate in the cytosol. Lysophospholipase L2 (2-acylglycerophosphoglycerol, n-C18:1) (EC 3.1.1.5), no gene assigned.
- H2O + two disacharide linked murein units, pentapeptide crosslinked tetrapeptide (A2pm->D-ala) (middle of chain) ⇌ Ala-Ala + two disacharide linked murein units, tripeptide crosslinked tetrapeptide (A2pm->D-ala) (middle of chain) in the cytosol. murein L,D-carboxypeptidase (murein5px4p) (periplasm) (EC 3.4.17.13), no gene assigned.
- H2O + two linked disacharide pentapeptide murein units (uncrosslinked, middle of chain) ⇌ Ala-Ala + two linked disacharide pentapeptide and tripeptide murein units (uncrosslinked, middle of chain) in the cytosol. murein L,D-carboxypeptidase (murein5p5p) (periplasm) (EC 3.4.17.13), no gene assigned.
- H2O + two disacharide linked murein units, pentapeptide corsslinked tripeptide (A2pm->A2pm) (middle of chain) ⇌ Ala-Ala + two disacharide linked murein units, tripeptide crosslinked tripeptide (A2pm->A2pm) (middle of chain) in the cytosol. murein L,D-carboxypeptidase (murein5px3p) (periplasm) (EC 3.4.17.13), no gene assigned.
- H2O + dIMP → Phosphate + H+ + Deoxyinosine in the cytosol. 5'-nucleotidase (dIMP) (EC 3.1.3.5), no gene assigned.
- H2O + GTP → H+ + Guanosine + Triphosphate in the cytosol. Nucleoside triphosphate tripolyhydrolase (EC 3.1.5.1), no gene assigned.
- 3-phosphoadenylylsulfate + glutaredoxin (reduced) → Adenosine 3-5-bisphosphate + Sulfite + glutaredoxin (oxidized) in the cytosol. phosphoadenylyl-sulfate reductase (glutaredoxin) (EC 1.8.4.8), no gene assigned.
- H2O + Adenosine 3-5-bisphosphate → Phosphate + AMP + H+ in the cytosol. Adenosine 3',5'-bisphosphate 3'(2')-phosphohydrolase (EC 3.1.3.7), no gene assigned.
- ATP + Phosphate + H+ ⇌ ADP + PPi in the cytosol. polyphosphate kinase (EC 2.7.4.1), no gene assigned.
- H2O + UDP-N-acetylglucosamine → UMP + N-Acetyl-D-glucosamine1-phosphate in the cytosol. UDP-N-acetyl-D-glucosamine pyrophosphohydrolase (periplasm) (EC 3.6.1.45), no gene assigned.
- H2O + N-Acetyl-D-glucosamine1-phosphate → Phosphate + H+ + N-Acetyl-D-glucosamine in the cytosol. N-acetyl-D-glucosamine 1-phosphatase (periplasm) (EC 3.1.3.10), no gene assigned.
- H2O + UDP-galactose → UMP + D-Galactose 1-phosphate in the cytosol. UDPgalactose pyrophosphohydrolase (EC 3.6.1.45), no gene assigned.
- H2O + UDPglucuronate → UMP + D-Glucuronate 1-phosphate in the cytosol. UDP-D-glucuronate pyrophosphohydrolase (periplasm) (EC 3.6.1.45), no gene assigned.
- NADH + H+ + L-Sorbose → NAD + D-Gulitol in the cytosol. L-sorbitol dehydrogenase (L-sorbose-producing) (EC 1.1.1.14), no gene assigned.
- Amylose ⇌ Glycogen in the cytosol. 1,4-alpha-glucan branching enzyme (EC 2.4.1.18), no gene assigned.
- Phosphate + H+ + Glycogen ⇌ Glucose-1-phosphate + glycogen(n-1) in the cytosol. cpd00155 phosphorylase (EC 2.4.1.1), no gene assigned.
- Phosphate + H+ + branching glycogen ⇌ Glucose-1-phosphate + glycogen(n-1)branch in the cytosol. glycogen phosphorylase (EC 2.4.1.1), no gene assigned.
- ADPglucose + glycogen(n-1) ⇌ ADP + Glycogen in the cytosol. glycogen synthase (ADPGlc) (EC 2.4.1.21), no gene assigned.
- Glycogen ⇌ branching glycogen in the cytosol. 1,4-alpha-glucan branching enzyme (glycogen -> bglycogen) (EC 2.4.1.18), no gene assigned.
- UDP-glucose + glycogen(n-1) ⇌ UDP + Glycogen in the cytosol. glycogen synthase (UDPGlc) (EC 2.4.1.11), no gene assigned.
- NADH + L-Glutamyl 5-phosphate ⇌ NAD + Phosphate + L-Glutamate5-semialdehyde in the cytosol. glutamate-5-semialdehyde dehydrogenase (EC 1.2.1.41), no gene assigned.
- ATP + CoA + H+ + hexacosanoate → PPi + AMP + Hexacosanoyl-CoA in the cytosol. fatty-acid--CoA ligase (n-C26:0), peroxisomal (EC 6.2.1.3), no gene assigned.
- ATP + CoA + H+ + tetracosanoate → PPi + AMP + Lignoceroyl-CoA in the cytosol. fatty-acid--CoA ligase (n-C24:0), peroxisomal (EC 6.2.1.3), no gene assigned.
- H2O + Octadecynoyl-ACP → H+ + ACP + octadecynoate in the cytosol. fatty-acyl-ACP hydrolase (EC 3.1.2.14), no gene assigned.
- ATP + CoA + H+ + octadecynoate → PPi + AMP + Octadecynoyl-CoA in the cytosol. fatty-acid--CoA ligase (octadecynoate) (EC 6.2.1.3), no gene assigned.
- H2O + trans-Hexacos-2-enoyl-CoA ⇌ (S)-3-Hydroxyhexacosyl-CoA in the cytosol. 3-hydroxyacyl-CoA dehydratase (3-hydroxyhexacosyl-CoA), peroxisomal (EC 4.2.1.17), no gene assigned.
- S + Dethiobiotin → 2 H+ + BIOT in the cytosol. biotin synthase (EC 2.8.1.6), no gene assigned.
- AIR → Phosphate + Glycolaldehyde + Toxopyrimidine in the cytosol. 4-amino-5-hydroxymethyl-2-methylpyrimidine synthetase, no gene assigned.
- S-Adenosyl-L-methionine + Cytosine → S-Adenosyl-homocysteine + H+ + 5-Methylcytosine in the cytosol. cytosine 5-methyltransferase (EC 2.1.1.37), no gene assigned.
- 2,3-Dihydroxy-3-methylvalerate → H2O + (R)-2-Oxo-3-methylpentanoate in the cytosol. dihydroxy-acid dehydratase (2,3-dihydroxy-3-methylpentanoate) (EC 4.2.1.9), no gene assigned.
- Starch ⇌ Dextrin in the cytosol. alpha-amylase (EC 3.2.1.1), no gene assigned.
- 2 H2O + Arabinan ⇌ 3 L-Arabinose in the cytosol. alpha-N-arabinofuranosidase (EC 3.2.1.55), no gene assigned.
- H2O + Salicin-6P → D-glucose-6-phosphate + Saligenin in the cytosol. Salicin 6-phosphate glucohydrolase (EC 3.2.1.86), no gene assigned.
- H2O + 1,4-beta-D-Xylan ⇌ Xylose in the cytosol. xylan 1,4-beta-xylosidase (EC 3.2.1.37), no gene assigned.
- ATP + CoA + Fatty acid (Iso-C16:1) → PPi + AMP + Iso-C16:1 CoA in the cytosol. fatty-acid--CoA ligase (Iso-C16:1) (EC 6.2.1.3), no gene assigned.
- ATP + CoA + Fatty acid (Anteiso-C17:1) → PPi + AMP + Anteiso-C17:1 CoA in the cytosol. fatty-acid--CoA ligase (anteiso-C17:1) (EC 6.2.1.3), no gene assigned.
- ATP + CoA + Fatty acid (Iso-C17:1) → PPi + AMP + Iso-C17:1 CoA in the cytosol. fatty-acid--CoA ligase (Iso-C17:1) (EC 6.2.1.3), no gene assigned.
- H2O + CMP + H+ → NH3 + UMP in the cytosol. dCMP deaminase (CMP) (EC 3.5.4.12), no gene assigned.
- NAD + GTP → NADP + GDP in the cytosol. NAD kinase (GTP) (EC 2.7.1.23), no gene assigned.
- NAD + dGTP → NADP + dGDP in the cytosol. NAD kinase (dGTP) (EC 2.7.1.23), no gene assigned.
- NAD + TTP → NADP + dTDP in the cytosol. NAD kinase (dTTP) (EC 2.7.1.23), no gene assigned.
- H2O + ATP + Cbl ⇌ Phosphate + PPi + Calomide in the cytosol. cob(I)alamin adenosyltransferase (EC 2.5.1.17), no gene assigned.
- H2O + Phosphatidylglycerophosphate → Phosphate + H+ + Phospatidylglycerol (Ecoli) in the cytosol. Phosphatidylglycerol phosphate phosphatase (Ecoli) (EC 3.1.3.27), no gene assigned.
- 45 CDPglycerol + N-Acetyl-beta-D-mannosaminyl-1,4-N-acetyl-D- glucosaminyldiphosphoundecaprenol → 45 CMP + Prenol-45n teichoic acid in the cytosol. CDP-glycerol:poly(glycerophosphate) glycerophosphotransferase (EC 2.7.8.12), no gene assigned.
- 45 UDP-glucose + Prenol-45n teichoic acid → 45 UDP + Prenol-45n teichoic acid-glucose substituted in the cytosol. Poly(glycerol-phosphate) alpha-glucosyltransferase (EC 2.4.1.52), no gene assigned.
- Prenol-45n teichoic acid + Peptidoglycan polymer (n-1 subunits) → Undecaprenylphosphate + glycerol teichoic acid (n=45), linked, unsubstituted in the cytosol. Teichoic acid (unsubstituted) export (EC 3.6.3.40), no gene assigned.
- Prenol-45n teichoic acid-alanine substituted + Peptidoglycan polymer (n-1 subunits) → Undecaprenylphosphate + glycerol teichoic acid (n=45), linked, D-ala substituted in the cytosol. Teichoic acid (D-alanine substituted) export (EC 3.6.3.40), no gene assigned.
- 24 CDPglycerol + Diglucosyl-1,2 dipalmitoylglycerol → 24 CMP + Palmitoyllipoteichoic acid (n=24), linked, unsubstituted in the cytosol. palmitoyl-lipoteichoic acid synthesis (n=24), linked, unsubstituted (EC 2.7.8.12), no gene assigned.
- 24 UDP-glucose + Palmitoyllipoteichoic acid (n=24), linked, unsubstituted → 24 UDP + Palmitoyllipoteichoic acid (n=24), linked, glucose substituted in the cytosol. palmitoyl-lipoteichoic acid synthesis (n=24), linked, glucose substituted (EC 2.4.1.52), no gene assigned.
- 24 CDPglycerol + Diglucosyl-1,2 dimyristoylglycerol → 24 CMP + Myristoyllipoteichoic acid (n=24), linked, unsubstituted in the cytosol. myristoyl-lipoteichoic acid synthesis (n=24), linked, unsubstituted (EC 2.7.8.12), no gene assigned.
- 24 UDP-glucose + Myristoyllipoteichoic acid (n=24), linked, unsubstituted → 24 UDP + Myristoyllipoteichoic acid (n=24), linked, glucose substituted in the cytosol. myristoyl-lipoteichoic acid synthesis (n=24), linked, glucose substituted (EC 2.4.1.52), no gene assigned.
- 24 CDPglycerol + Diglucosyl-1,2 distearoylglycerol → 24 CMP + Stearoyllipoteichoic acid (n=24), linked, unsubstituted in the cytosol. stearoyl-lipoteichoic acid synthesis (n=24), linked, unsubstituted (EC 2.7.8.12), no gene assigned.
- 24 UDP-glucose + Stearoyllipoteichoic acid (n=24), linked, unsubstituted → 24 UDP + Stearoyllipoteichoic acid (n=24), linked, glucose substituted in the cytosol. stearoyl-lipoteichoic acid synthesis (n=24), linked, glucose substituted (EC 2.4.1.52), no gene assigned.
- 24 CDPglycerol + Diglucosyl-1,2 diisoheptadecanoylglycerol → 24 CMP + Isoheptadecanoyllipoteichoic acid (n=24), linked, unsubstituted in the cytosol. isoheptadecanoyl-lipoteichoic acid synthesis (n=24), linked, unsubstituted (EC 2.7.8.12), no gene assigned.
- 24 UDP-glucose + Isoheptadecanoyllipoteichoic acid (n=24), linked, unsubstituted → 24 UDP + Isoheptadecanoyllipoteichoic acid (n=24), linked, glucose substituted in the cytosol. isoheptadecanoyl-lipoteichoic acid synthesis (n=24), linked, glucose substituted (EC 2.4.1.52), no gene assigned.
- 24 CDPglycerol + Diglucosyl-1,2 dianteisoheptadecanoylglycerol → 24 CMP + Anteisoheptadecanoyllipoteichoic acid (n=24), linked, unsubstituted in the cytosol. anteisoheptadecanoyl-lipoteichoic acid synthesis (n=24), linked, unsubstituted (EC 2.7.8.12), no gene assigned.
- 24 UDP-glucose + Anteisoheptadecanoyllipoteichoic acid (n=24), linked, unsubstituted → 24 UDP + Anteisoheptadecanoyllipoteichoic acid (n=24), linked, glucose substituted in the cytosol. anteisoheptadecanoyl-lipoteichoic acid synthesis (n=24), linked, glucose substituted (EC 2.4.1.52), no gene assigned.
- 24 CDPglycerol + Diglucosyl-1,2 diisotetradecanoylglycerol → 24 CMP + Isotetradecanoyllipoteichoic acid (n=24), linked, unsubstituted in the cytosol. isotetradecanoyl-lipoteichoic acid synthesis (n=24), linked, unsubstituted (EC 2.7.8.12), no gene assigned.
- 24 UDP-glucose + Isotetradecanoyllipoteichoic acid (n=24), linked, unsubstituted → 24 UDP + Isotetradecanoyllipoteichoic acid (n=24), linked, glucose substituted in the cytosol. isotetradecanoyl-lipoteichoic acid synthesis (n=24), linked, glucose substituted (EC 2.4.1.52), no gene assigned.
- 24 CDPglycerol + Diglucosyl-1,2 diisopentadecanoylglycerol → 24 CMP + Isopentadecanoyllipoteichoic acid (n=24), linked, unsubstituted in the cytosol. isopentadecanoyl-lipoteichoic acid synthesis (n=24), linked, unsubstituted (EC 2.7.8.12), no gene assigned.
- 24 UDP-glucose + Isopentadecanoyllipoteichoic acid (n=24), linked, unsubstituted → 24 UDP + Isopentadecanoyllipoteichoic acid (n=24), linked, glucose substituted in the cytosol. isopentadecanoyl-lipoteichoic acid synthesis (n=24), linked, glucose substituted (EC 2.4.1.52), no gene assigned.
- 24 CDPglycerol + Diglucosyl-1,2 dianteisopentadecanoylglycerol → 24 CMP + Anteisopentadecanoyllipoteichoic acid (n=24), linked, unsubstituted in the cytosol. anteisopentadecanoyl-lipoteichoic acid synthesis (n=24), linked, unsubstituted (EC 2.7.8.12), no gene assigned.
- 24 UDP-glucose + Anteisopentadecanoyllipoteichoic acid (n=24), linked, unsubstituted → 24 UDP + Anteisopentadecanoyllipoteichoic acid (n=24), linked, glucose substituted in the cytosol. anteisopentadecanoyl-lipoteichoic acid synthesis (n=24), linked, glucose substituted (EC 2.4.1.52), no gene assigned.
- 24 CDPglycerol + Diglucosyl-1,2 diisohexadecanoylglycerol → 24 CMP + Isohexadecanoyllipoteichoic acid (n=24), linked, unsubstituted in the cytosol. isohexadecanoyl-lipoteichoic acid synthesis (n=24), linked, unsubstituted (EC 2.7.8.12), no gene assigned.
- 24 UDP-glucose + Isohexadecanoyllipoteichoic acid (n=24), linked, unsubstituted → 24 UDP + Isohexadecanoyllipoteichoic acid (n=24), linked, glucose substituted in the cytosol. isohexadecanoyl-lipoteichoic acid synthesis (n=24), linked, glucose substituted (EC 2.4.1.52), no gene assigned.
- ATP + CoA + H+ + fa1 → PPi + AMP + Iso-C14:0 CoA in the cytosol. fatty-acid--CoA ligase (Iso-C14:0) (EC 6.2.1.3), no gene assigned.
- ATP + CoA + H+ + fa4 → PPi + AMP + Anteiso-C15:0 CoA in the cytosol. fatty-acid--CoA ligase (anteiso-C15:0) (EC 6.2.1.3), no gene assigned.
- ATP + CoA + H+ + fa3 → PPi + AMP + Iso-C15:0 CoA in the cytosol. fatty-acid--CoA ligase (Iso-C15:0) (EC 6.2.1.3), no gene assigned.
- ATP + CoA + H+ + fa6 → PPi + AMP + Iso-C16:0 CoA in the cytosol. fatty-acid--CoA ligase (Iso-C16:0) (EC 6.2.1.3), no gene assigned.
- ATP + CoA + H+ + fa12 → PPi + AMP + Anteiso-C17:0 CoA in the cytosol. fatty-acid--CoA ligase (anteiso-C17:0) (EC 6.2.1.3), no gene assigned.
- ATP + CoA + H+ + fa11 → PPi + AMP + Iso-C17:0 CoA in the cytosol. fatty-acid--CoA ligase (Iso-C17:0) (EC 6.2.1.3), no gene assigned.
- S-Adenosyl-L-methionine + tRNA guanine → S-Adenosyl-homocysteine + H+ + tRNA containing N1-methylguanine in the cytosol. S-Adenosyl-L-methionine:tRNA (guanine-N1-)-methyltransferase (EC 2.1.1.31), no gene assigned.
- S-Adenosyl-L-methionine + tRNA guanine → S-Adenosyl-homocysteine + tRNA containing N7-methylguanine in the cytosol. S-Adenosyl-L-methionine:tRNA (guanine-N7-)-methyltransferase (EC 2.1.1.33), no gene assigned.
- H2O + Penicillin G → H+ + Benzylpenicilloic acid in the cytosol. rxn11599 (EC 3.5.2.6), no gene assigned.
- Fe2+ + Protoporphyrin ⇌ Heme + 2 H+ in the cytosol. ferrochelatase, no gene assigned.
- NADPH + H+ + 3-Oxodecanoyl-CoA ⇌ NADP + (R)-Hydroxydecanoyl-CoA in the cytosol. (3R)-3-Hydroxyacyl-CoA:NADP+ oxidoreductase (EC 1.1.1.36), no gene assigned.
- NADPH + H+ + 3-Oxododecanoyl-CoA ⇌ NADP + (R)-3-Hydroxydodecanoyl-CoA in the cytosol. (R)-Hydroxyacyl-CoA:NADP oxidoreductase (EC 1.1.1.36), no gene assigned.
- NADPH + H+ + 3-Oxotetradecanoyl-CoA ⇌ NADP + (R)-3-hydroxytetradecanoyl-coa in the cytosol. (3R)-3-Hydroxyacyl-CoA:NADP+ oxidoreductase (EC 1.1.1.36), no gene assigned.
- NADPH + H+ + 3-Oxohexanoyl-CoA ⇌ NADP + (R)-Hydroxyhexanoyl-CoA in the cytosol. (3R)-3-Hydroxyacyl-CoA:NADP+ oxidoreductase (EC 1.1.1.36), no gene assigned.
- NADPH + H+ + 3-Oxooctanoyl-CoA ⇌ NADP + (R)-Hydroxyoctanoyl-CoA in the cytosol. (3R)-3-Hydroxyacyl-CoA:NADP+ oxidoreductase (EC 1.1.1.36), no gene assigned.
- PPi + AICAR ⇌ PRPP + C04051 in the cytosol. adenine phosphoribosyltransferase (EC 2.4.2.7), no gene assigned.
- H2O + Crotonyl-CoA ⇌ 3-Hydroxybutyryl-CoA in the cytosol. 3-Hydroxybutyryl-CoA-hydratase, no gene assigned.
- NAD + 3-Hydroxybutyryl-CoA ⇌ NADH + H+ + Acetoacetyl-CoA in the cytosol. 3-Hydroxybutyryl-CoA-reductase, no gene assigned.
- NADP + H+ + ferrodoxin (reduced form 4:2) ⇌ NADPH + ferrodoxin (oxidized form 4:2) in the cytosol. ferredoxin-NADP reductase (EC 1.18.1.2), no gene assigned.
- L-Proline + Ubiquinone-8 → H+ + 1-Pyrroline-5-carboxylate + Ubiquinol-8 in the cytosol. proline oxidase (EC 1.5.1.2), no gene assigned.
- 4-Aminobutanal + 1,3-Propanediamine + FADH2 → H2O + FAD + Spermidine in the cytosol. Spermidine dehydrogenase, no gene assigned.
- 2 Undecaprenyl-diphospho-N-acetylmuramoyl--N-acetylglucosamine-L-ala-D-glu-meso-2-6-diaminopimeloyl-D-ala-D-ala → 2 H+ + 2 Bactoprenyl diphosphate + two linked disacharide pentapeptide murein units (uncrosslinked, middle of chain) in the cytosol. Peptidoglycan subunit synthesis, no gene assigned.
- ATP + N-Acetyl-D-hexosamine ⇌ ADP + N-Acetyl-alpha-D-hexosamine 1-phosphate in the cytosol. ATP:N-acetyl-D-hexosamine 1-phosphotransferase (EC 2.7.1.162), no gene assigned.
- ATP + tRNA uridine + C15812 ⇌ PPi + AMP + C15811 + tRNA containing s2U in the cytosol. [enzyme]-S-sulfanylcysteine:tRNA-uridine sulfurtransferase(ATP-hydrolysing) (EC 2.8.1.4), no gene assigned.
- ATP + Protein tyrosine → ADP + Protein tyrosine phosphate in the cytosol. ATP:[protein]-L-tyrosine O-phosphotransferase (receptor-type) (EC 2.7.10.1, 2.7.10.2, 2.7.12.1, 2.7.12.2), no gene assigned.
- H2O + Protein tyrosine phosphate → Phosphate + H+ + Protein tyrosine in the cytosol. Protein-tyrosine-phosphate phosphohydrolase (EC 3.1.3.48), no gene assigned.
- NADH + H+ + Aldose → NAD + Alditol in the cytosol. Alditol:NAD+ 1-oxidoreductase (EC 1.1.1.21), no gene assigned.
- NADP + Alditol ⇌ NADPH + H+ + Aldose in the cytosol. Alditol:NADP+ 1-oxidoreductase (EC 1.1.1.21), no gene assigned.
- Dolichyl phosphate + O-D-Mannosylprotein → H+ + Protein + Dolichyl phosphate D-mannose in the cytosol. Dolichyl-phosphate-D-mannose:protein O-D-mannosyltransferase (EC 2.4.1.109), no gene assigned.
- Protein serine + Dolichyl phosphate D-mannose ⇌ Dolichyl phosphate + O-D-Mannosylprotein in the cytosol. Dolichyl-phosphate-D-mannose:protein O-D-mannosyltransferase (EC 2.4.1.109), no gene assigned.